Fatty acid biosynthesis (odd-chain) in Homo sapiens
Subsystem of blankName (saracardoso/Metabolic_Models), a genome-scale metabolic model of Homo sapiens. It holds 29 reactions and 1 gene.

reaction | equation | compartment | EC | gene rule | PMID
MAR02227 | [ACP] + propanoyl-CoA => CoA + propanoyl-[ACP] | cytosol | 2.3.1.85 | FASN | - Closed in the default model.
MAR02228 | H+ + malonyl-[ACP] + propanoyl-[ACP] => [ACP] + 3-oxopentanoyl-[ACP] + CO2 | cytosol | 2.3.1.85 | FASN | - Closed in the default model.
MAR02229 | 3-oxopentanoyl-[ACP] + H+ + NADPH => 3-hydroxypentanoyl-[ACP] + NADP+ | cytosol | 2.3.1.85 | FASN | - Closed in the default model.
MAR02230 | 3-hydroxypentanoyl-[ACP] => (2E)-pentenoyl-[ACP] + H2O | cytosol | 2.3.1.85 | FASN | - Closed in the default model.
MAR02231 | (2E)-pentenoyl-[ACP] + H+ + NADPH => NADP+ + pentanoyl-[ACP] | cytosol | 2.3.1.85 | FASN | - Closed in the default model.
MAR02232 | H+ + malonyl-[ACP] + pentanoyl-[ACP] => [ACP] + 3-oxoheptanoyl-[ACP] + CO2 | cytosol | 2.3.1.85 | FASN | - Closed in the default model.
MAR02233 | 3-oxoheptanoyl-[ACP] + H+ + NADPH => 3-hydroxyheptanoyl-[ACP] + NADP+ | cytosol | 2.3.1.85 | FASN | - Closed in the default model.
MAR02234 | 3-hydroxyheptanoyl-[ACP] => (2E)-heptenoyl-[ACP] + H2O | cytosol | 2.3.1.85 | FASN | - Closed in the default model.
MAR02235 | (2E)-heptenoyl-[ACP] + H+ + NADPH => heptanoyl-[ACP] + NADP+ | cytosol | 2.3.1.85 | FASN | - Closed in the default model.
MAR02236 | H+ + heptanoyl-[ACP] + malonyl-[ACP] => [ACP] + 3-oxononanoyl-[ACP] + CO2 | cytosol | 2.3.1.85 | FASN | - Closed in the default model.
MAR02237 | 3-oxononanoyl-[ACP] + H+ + NADPH => 3-hydroxynonanoyl-[ACP] + NADP+ | cytosol | 2.3.1.85 | FASN | - Closed in the default model.
MAR02238 | 3-hydroxynonanoyl-[ACP] => (2E)-nonenoyl-[ACP] + H2O | cytosol | 2.3.1.85 | FASN | - Closed in the default model.
MAR02239 | (2E)-nonenoyl-[ACP] + H+ + NADPH => NADP+ + nonanoyl-[ACP] | cytosol | 2.3.1.85 | FASN | - Closed in the default model.
MAR02240 | H+ + malonyl-[ACP] + nonanoyl-[ACP] => [ACP] + 3-oxoundecanoyl-[ACP] + CO2 | cytosol | 2.3.1.85 | FASN | - Closed in the default model.
MAR02241 | 3-oxoundecanoyl-[ACP] + H+ + NADPH => 3-hydroxyundecanoyl-[ACP] + NADP+ | cytosol | 2.3.1.85 | FASN | - Closed in the default model.
MAR02242 | 3-hydroxyundecanoyl-[ACP] => (2E)-undecenoyl-[ACP] + H2O | cytosol | 2.3.1.85 | FASN | - Closed in the default model.
MAR02243 | (2E)-undecenoyl-[ACP] + H+ + NADPH => NADP+ + undecanoyl-[ACP] | cytosol | 2.3.1.85 | FASN | - Closed in the default model.
MAR02244 | H+ + malonyl-[ACP] + undecanoyl-[ACP] => [ACP] + 3-oxotridecanoyl-[ACP] + CO2 | cytosol | 2.3.1.85 | FASN | - Closed in the default model.
MAR02245 | 3-oxotridecanoyl-[ACP] + H+ + NADPH => 3-hydroxytridecanoyl-[ACP] + NADP+ | cytosol | 2.3.1.85 | FASN | - Closed in the default model.
MAR02246 | 3-hydroxytridecanoyl-[ACP] => (2E)-tridecenoyl-[ACP] + H2O | cytosol | 2.3.1.85 | FASN | - Closed in the default model.
MAR02247 | (2E)-tridecenoyl-[ACP] + H+ + NADPH => NADP+ + tridecanoyl-[ACP] | cytosol | 2.3.1.85 | FASN | - Closed in the default model.
MAR02249 | H+ + malonyl-[ACP] + tridecanoyl-[ACP] => [ACP] + 3-oxopentadecanoyl-[ACP] + CO2 | cytosol | 2.3.1.85 | FASN | - Closed in the default model.
MAR02250 | 3-oxopentadecanoyl-[ACP] + H+ + NADPH => 3-hydroxypentadecanoyl-[ACP] + NADP+ | cytosol | 2.3.1.85 | FASN | - Closed in the default model.
MAR02251 | 3-hydroxypentadecanoyl-[ACP] => (2E)-pentadecenoyl-[ACP] + H2O | cytosol | 2.3.1.85 | FASN | - Closed in the default model.
MAR02252 | (2E)-pentadecenoyl-[ACP] + H+ + NADPH => NADP+ + pentadecanoyl-[ACP] | cytosol | 2.3.1.85 | FASN | - Closed in the default model.
MAR02254 | H+ + malonyl-[ACP] + pentadecanoyl-[ACP] => [ACP] + 3-oxoheptadecanoyl-[ACP] + CO2 | cytosol | 2.3.1.85 | FASN | - Closed in the default model.
MAR02255 | 3-oxoheptadecanoyl-[ACP] + H+ + NADPH => 3-hydroxyheptadecanoyl-[ACP] + NADP+ | cytosol | 2.3.1.85 | FASN | - Closed in the default model.
MAR02256 | 3-hydroxyheptadecanoyl-[ACP] => (2E)-heptadecenoyl-[ACP] + H2O | cytosol | 2.3.1.85 | FASN | - Closed in the default model.
MAR02257 | (2E)-heptadecenoyl-[ACP] + H+ + NADPH => heptadecanoyl-[ACP] + NADP+ | cytosol | 2.3.1.85 | FASN | - Closed in the default model.